# Pyruvate metabolism - Vibrio sp. MA40-2
KEGG pathway via00620
Organism: Vibrio sp. MA40-2
Projected from a reference pathway through KEGG orthologs, so not all of it need apply to this organism.
Only part of this genome's gene assignments is listed here.
Class: Metabolism > Carbohydrate metabolism

Reactions
Pyruvate + Thiamin diphosphate => 2-(alpha-Hydroxyethyl)thiamine diphosphate. Pyruvate + Thiamin diphosphate <=> 2-(alpha-Hydroxyethyl)thiamine diphosphate + CO2 (R00014, EC 1.2.4.1). Catalysed by pyruvate dehydrogenase E1 component: aceE (ACLKML_14405).
2-(alpha-Hydroxyethyl)thiamine diphosphate + Enzyme N6-(lipoyl)lysine <=> [Dihydrolipoyllysine-residue acetyltransferase] S-acetyldihydrolipoyllysine + Thiamin diphosphate (R03270, EC 1.2.4.1). Catalysed by pyruvate dehydrogenase E1 component: aceE.
Phosphoenolpyruvate => Oxaloacetate. Orthophosphate + Oxaloacetate <=> H2O + Phosphoenolpyruvate + CO2 (R00345, EC 4.1.1.31). Catalysed by phosphoenolpyruvate carboxylase: ppc (ACLKML_13090).
Acetyl-CoA <=> Acetyl phosphate. Acetyl-CoA + Orthophosphate <=> CoA + Acetyl phosphate (R00230, EC 2.3.1.8). Catalysed by phosphate acetyltransferase: pta (ACLKML_16260).
Phosphoenolpyruvate => Pyruvate. ATP + Pyruvate <=> ADP + Phosphoenolpyruvate (R00200, EC 2.7.1.40). Catalysed by pyruvate kinase: pykF (ACLKML_13760).
Acetyl-CoA + Formate <=> Pyruvate. Acetyl-CoA + Formate <=> CoA + Pyruvate (R00212, EC 2.3.1.54). Catalysed by formate C-acetyltransferase: pflB (ACLKML_19970).
Acetate <=> Acetyl adenylate. ATP + Acetate <=> Diphosphate + Acetyl adenylate (R00316, EC 6.2.1.1). Catalysed by acetyl-CoA synthetase: acs (ACLKML_12910).
Acetyl adenylate <=> Acetyl-CoA. Acetyl adenylate + CoA <=> AMP + Acetyl-CoA (R00236, EC 6.2.1.1). Catalysed by acetyl-CoA synthetase: acs.
Acetyl-CoA => Malonyl-CoA. ATP + Acetyl-CoA + HCO3- <=> ADP + Orthophosphate + Malonyl-CoA (R00742, EC 6.4.1.2). Catalysed by acetyl-CoA carboxylase, biotin carboxylase subunit: accC (ACLKML_12895); acetyl-CoA carboxylase carboxyl transferase subunit beta: accD (ACLKML_07795).
Phosphoenolpyruvate => Pyruvate. Nucleoside triphosphate + Pyruvate <=> NDP + Phosphoenolpyruvate (R02320, EC 2.7.1.40). Catalysed by pyruvate kinase: pykF.
Fumarate => Succinate. Quinone + Succinate <=> Hydroquinone + Fumarate (R02164, EC 1.3.5.1). Catalysed by succinate dehydrogenase flavoprotein subunit: frdA (ACLKML_10840); succinate dehydrogenase subunit D: frdD (ACLKML_10855).
Acetaldehyde <=> Acetyl-CoA. Acetaldehyde + CoA + NAD+ <=> Acetyl-CoA + NADH + H+ (R00228, EC 1.2.1.10). Catalysed by acetaldehyde dehydrogenase / alcohol dehydrogenase: adhE (ACLKML_07610).
Ethanol <=> Acetaldehyde. Ethanol + NAD+ <=> Acetaldehyde + NADH + H+ (R00754, EC 1.1.1.1). Catalysed by acetaldehyde dehydrogenase / alcohol dehydrogenase: adhE.
(R)-S-Lactoylglutathione <=> Methylglyoxal. (R)-S-Lactoylglutathione <=> Glutathione + Methylglyoxal (R02530, EC 4.4.1.5). Catalysed by lactoylglutathione lyase: gloA (ACLKML_07570).
